Path2Models BMID000000142502: Pentose phosphate pathway
Organism: Staphylococcus aureus subsp. aureus (strain ED133)
22 reactions and 20 genes.
The model assigns no subsystems; reactions are grouped by the KEGG pathway of their KEGG reaction, so a group may be only a fragment of its pathway. Arrows are two-way because the pipeline did not curate directions.

1. D-fructose-1,6-bisphosphate D-glyceraldehyde-3-phosphate-lyase (glycerone-phosphate-forming) (MNXR2184_i), EC 4.1.2.13
   D-fructofuranose 1,6-bisphosphate(4-) <-> D-glyceraldehyde 3-phosphate + glycerone phosphate  (intracellular)
   Genes: SAOV_2166c or SAOV_2650
   KEGG R01068, R01070

2. 2-deoxy-D-ribose-5-phosphate acetaldehyde-lyase (D-glyceraldehyde-3-phosphate-forming) (MNXR1794_i), EC 4.1.2.4
   D-glyceraldehyde 3-phosphate + acetaldehyde <-> 2-deoxy-D-ribofuranose 5-phosphate(2-)  (intracellular)
   Genes: SAOV_0085 or SAOV_2177c
   KEGG R01066

3. R02750 (MNXR34453_i), EC 2.7.1.15
   H(+) + 2-deoxy-D-ribofuranose 5-phosphate(2-) + ADP <-> ATP + Deoxyribose  (intracellular)
   Genes: SAOV_0209
   KEGG R02750

4. 2-deoxy-D-ribose 1-phosphate 1,5-phosphomutase (MNXR4396_i), EC 5.4.2.7
   2-deoxy-alpha-D-ribose 1-phosphate(2-) <-> 2-deoxy-D-ribofuranose 5-phosphate(2-)  (intracellular)
   Genes: SAOV_0086
   KEGG R02749

5. Sedoheptulose-7-phosphate:D-glyceraldehyde-3-phosphate glycolaldehyde transferase (MNXR56324_i), EC 2.2.1.1
   sedoheptulose 7-phosphate(2-) + D-glyceraldehyde 3-phosphate <-> D-xylulose 5-phosphate(2-) + D-ribose 5-phosphate  (intracellular)
   Genes: SAOV_1355
   KEGG R01641

6. ATP:D-ribose-5-phosphate diphosphotransferase (MNXR55861_i), EC 2.7.6.1
   H(+) + AMP + 5-phosphoribosyl diphosphate <-> ATP + D-ribose 5-phosphate  (intracellular)
   Genes: SAOV_0522
   KEGG R01049

7. D-Ribose 1,5-phosphomutase (MNXR55844_i), EC 5.4.2.2, 5.4.2.7
   alpha-D-ribose 1-phosphate(2-) <-> D-ribose 5-phosphate  (intracellular)
   Genes: SAOV_0086 or SAOV_2537
   KEGG R01057

8. ATP:D-ribose 5-phosphotransferase (MNXR57089_i), EC 2.7.1.15
   H(+) + ADP + D-ribose 5-phosphate <-> ATP + beta-D-ribose  (intracellular)
   Genes: SAOV_0209
   KEGG R01051

9. D-ribose-5-phosphate aldose-ketose-isomerase (MNXR55894_i), EC 5.3.1.20, 5.3.1.6
   D-ribulose 5-phosphate(2-) <-> D-ribose 5-phosphate  (intracellular)
   Genes: SAOV_2376c
   KEGG R01056

10. D-Ribulose-5-phosphate 3-epimerase (MNXR4653_i), EC 5.1.3.1
   D-xylulose 5-phosphate(2-) <-> D-ribulose 5-phosphate(2-)  (intracellular)
   Genes: SAOV_1225
   KEGG R01529

11. 6-phospho-D-gluconate:NADP+ 2-oxidoreductase (decarboxylating) (MNXR2793_i), EC 1.1.1.-, 1.1.1.44
   CO(2) + D-ribulose 5-phosphate(2-) + NADPH <-> 6-phosphonatooxy-D-gluconate + NADP(+)  (intracellular)
   Genes: SAOV_1512
   KEGG R01528

12. ATP:D-Gluconate 6-phosphotransferase (MNXR2794_i), EC 2.7.1.12
   H(+) + 6-phosphonatooxy-D-gluconate + ADP <-> ATP + D-gluconate  (intracellular)
   Genes: SAOV_2547c
   KEGG R01737

13. D-glucose-6-phosphate:NADP+ 1-oxidoreductase (MNXR2456_i), EC 1.1.1.49
   H(+) + 6-O-phosphono-D-glucono-1,5-lactone + NADPH <-> NADP(+) + beta-D-glucose 6-phosphate(2-)  (intracellular)
   Genes: SAOV_1507
   KEGG R00835, R02736

14. alpha-D-Glucose 6-phosphate ketol-isomerase (MNXR6501_i), EC 5.1.3.15, 5.3.1.9
   alpha-D-glucose 6-phosphate(2-) <-> beta-D-glucose 6-phosphate(2-)  (intracellular)
   Genes: SAOV_0908
   KEGG R02739

15. D-arabino-hex-3-ulose-6-phosphate formaldehyde-lyase (D-ribulose-5-phosphate-forming) (MNXR5933_i), EC 4.1.2.-, 4.1.2.43
   D-ribulose 5-phosphate(2-) + formaldehyde <-> D-arabino-hex-3-ulose 6-phosphate(2-)  (intracellular)
   Genes: SAOV_0605
   KEGG R05338

16. D-arabino-hex-3-ulose-6-phosphate isomerase (MNXR36673_i), EC 5.3.1.27
   beta-D-fructofuranose 6-phosphate(2-) <-> D-arabino-hex-3-ulose 6-phosphate(2-)  (intracellular)
   Genes: SAOV_0606
   KEGG R05339, R09780

17. D-Fructose 6-phosphate:D-glyceraldehyde-3-phosphate glycolaldehyde transferase (MNXR35646_i), EC 2.2.1.1
   D-xylulose 5-phosphate(2-) + D-erythrose 4-phosphate(2-) <-> D-glyceraldehyde 3-phosphate + beta-D-fructofuranose 6-phosphate(2-)  (intracellular)
   Genes: SAOV_1355
   KEGG R01067, R01830

18. sedoheptulose-7-phosphate:D-glyceraldehyde-3-phosphate glyceronetransferase (MNXR35645_i), EC 2.2.1.2
   D-erythrose 4-phosphate(2-) + beta-D-fructofuranose 6-phosphate(2-) <-> sedoheptulose 7-phosphate(2-) + D-glyceraldehyde 3-phosphate  (intracellular)
   Genes: SAOV_1765
   KEGG R01827, R08575

19. ATP:D-fructose-6-phosphate 1-phosphotransferase (MNXR39694_i), EC 2.7.1.11
   H(+) + D-fructofuranose 1,6-bisphosphate(4-) + ADP <-> ATP + beta-D-fructofuranose 6-phosphate(2-)  (intracellular)
   Genes: SAOV_1686 or SAOV_2560
   KEGG R00756, R04779

20. D-Fructose-1,6-bisphosphate 1-phosphohydrolase (MNXR39683_i), EC 3.1.3.11
   H2O + D-fructofuranose 1,6-bisphosphate(4-) <-> beta-D-fructofuranose 6-phosphate(2-) + phosphate  (intracellular)
   Genes: SAOV_2560 or SAOV_1686
   KEGG R00762, R04780

21. alpha-D-Glucose 6-phosphate ketol-isomerase (MNXR35757_i), EC 5.3.1.9
   beta-D-fructofuranose 6-phosphate(2-) <-> alpha-D-glucose 6-phosphate(2-)  (intracellular)
   Genes: SAOV_0908
   KEGG R02740

22. ADP:D-fructose-6-phosphate 1-phosphotransferase (MNXR39702_i), EC 2.7.1.146
   H(+) + AMP + D-fructofuranose 1,6-bisphosphate(4-) <-> ADP + beta-D-fructofuranose 6-phosphate(2-)  (intracellular)
   Genes: SAOV_1686 or SAOV_2560
   KEGG R05805, R09084